GCA_014931415.1 (dienerlab/2026_strain_course): nitrate reduction VII (denitrification)
Organism: an organism or community that the file does not name
4 reactions and 1 gene.

- 2 H+ [cytosol] + Nitrite [extracellular space] + Cytochrome c2+ [cytosol] => H2O [extracellular space] + Cytochrome c3+ [cytosol] + NO [extracellular space]. nitric-oxide:ferricytochrome-c oxidoreductase (EC 1.7.2.1), encoded by CP063121_1_1247.
- 2 H+ + Nitrite + Ferrocytochrome c2 => H2O + NO + Ferricytochrome c2 in the cytosol. nitric-oxide:ferricytochrome-c2 oxidoreductase (EC 1.7.2.1), encoded by CP063121_1_1247.
- 2 H+ + Nitrite + Reduced azurin => H2O + NO + Oxidized azurin in the cytosol. nitric-oxide:oxidized azurin oxidoreductase (EC 1.7.2.1), encoded by CP063121_1_1247.
- 2 H+ + Cytochrome c2+ + Nitrite => H2O + Cytochrome c3+ + NO in the cytosol. Nitrite reductase (NO forming) (EC 1.7.2.1), encoded by CP063121_1_1247.